GFM_TBepimetabat2973_SEED_model (celawson87/reverseEcology): Pantothenate and CoA biosynthesis
Organism: an organism or community that the file does not name
4 reactions and 4 genes.
The model file names no subsystems; reactions are grouped by the subsystem or pathway that their identifiers have in BiGG, VMH, KEGG or MetaCyc, so a group may be only a fragment of its pathway.

1. ATP:pantothenate 4'-phosphotransferase (rxn12510_c0), EC 2.7.1.33
   ATP + PAN <-> 4-phosphopantothenate + ADP  (cytosol_0)
   Genes: kb|g.236053.CDS.856

2. 5,10-Methylenetetrahydrofolate:3-methyl-2-oxobutanoate (rxn00912_c0), EC 2.1.2.11
   3-Methyl-2-oxobutanoate + H2O + 5-10-Methylenetetrahydrofolate <-> 2-Dehydropantoate + Tetrahydrofolate  (cytosol_0)
   Genes: kb|g.236053.CDS.991

3. ATP:pantetheine-4'-phosphate adenylyltransferase (rxn02175_c0), EC 2.7.7.3
   ATP + Phosphopantetheine <-> Dephospho-CoA + PPi  (cytosol_0)
   Genes: kb|g.236053.CDS.809

4. ATP:dephospho-CoA 3'-phosphotransferase (rxn00100_c0), EC 2.7.1.24
   Dephospho-CoA + ATP -> CoA + ADP  (cytosol_0)
   Genes: kb|g.236053.CDS.957

Genes: kb|g.236053.CDS.957, kb|g.236053.CDS.856, kb|g.236053.CDS.991, kb|g.236053.CDS.809